AGORA2 Helicobacter pylori Hp H 9: Sulfur metabolism
Organism: Helicobacter pylori Hp H 9
5 reactions and 7 genes.
Reactions are grouped by the subsystem they have in other AGORA2 strains.

1. S-Alkyl-L-cysteine S-oxide alkyl-sulfenate-lyase (ACOASL)
   S-Alkyl-L-cysteine S-oxide <-> 2-aminoacrylic acid + Alkyl sulfenate  (cytoplasm)
   Genes: WP_001242891.1

2. thiol-containing-reductant:hydroperoxide oxidoreductase (H2O2OR)
   2 Aryl thiol + Hydroperoxide <-> H2O + alcohol + Oxidized thiol-containing reductant (R-S-S-R)  (cytoplasm)
   Genes: WP_000412980.1

3. 2-mercaptoethanesulfonate,acetoacetate:NADP+ oxidoreductase (MESAAOR)
   Acetoacetate + Coenzyme M + NADP+ <-> CO2 + NADPH + 2-(2-Oxopropylthio)ethanesulfonate  (cytoplasm)
   Genes: WP_000564445.1

4. Thioredoxin reductase (EC 1.8.1.9) (TRDRr)
   H+ + NADPH + Oxidized thioredoxin <-> NADP+ + Reduced thioredoxin  (cytoplasm)
   Genes: AYS65_RS04315

5. Thiosulfate thiol sulfurtransferase (TSULST)
   2 Reduced glutathione + thiosulfate(2-) <-> Oxidized glutathione + Hydrogen sulfide + Sulfite  (cytoplasm)
   Genes: WP_001147620.1 or AYS65_RS01035 or AYS65_RS03690

Genes: WP_001242891.1, WP_000412980.1, WP_000564445.1, AYS65_RS04315, WP_001147620.1, AYS65_RS01035, AYS65_RS03690